Alanine and aspartate metabolism in Enterococcus faecalis SF105
Subsystem of AGORA2 Enterococcus faecalis SF105, a genome-scale metabolic model of Enterococcus faecalis SF105, version 2.01. It holds 6 reactions and 7 genes.

1. Alanine glyoxylate aminotransferase (irreversible) (AGTi), EC 2.6.1.44
   L-alanine + glyoxylate -> Glycine + Pyruvate  (cytosol)
   Genes: UM9_RS08890 and UM9_RS08890

2. Alanine Racemase (ALAR), EC 5.1.1.1
   L-alanine <-> D-alanine  (cytosol)
   Genes: 1158658.3.1234.peg

3. D-alanine--D-alanine ligase (EC 6.3.2.4) (ALAALA)
   2 D-alanine + ATP -> ADP + D-Alanyl-D-alanine + proton + hydrogenphosphate  (cytosol)

4. Argininosuccinate Lyase (ARGSL), EC 4.3.2.1
   N(omega)-(L-Arginino)succinate <-> L-arginine + Fumarate  (cytosol)
   Genes: 1158658.3.2531_25.peg

5. L-Asparagine Amidohydrolase / Cyanoamino Acid Metabolism / Nitrogen Metabolism Ec:3.5.1.1 Ec:3.5.1.38 (r0127)
   L-asparagine + Water -> L-aspartate + Ammonium  (cytosol)
   Genes: 1158658.3.1599_15.peg

6. Aspartate Transaminase (ASPTA), EC 2.6.1.1
   2-Oxoglutarate + L-aspartate <-> L-glutamate + Oxaloacetate  (cytosol)
   Genes: 1158658.3.1274.peg or 1158658.3.161.peg or 1158658.3.2541.peg

Genes: UM9_RS08890, 1158658.3.1234.peg, 1158658.3.2531_25.peg, 1158658.3.1274.peg, 1158658.3.161.peg, 1158658.3.2541.peg, 1158658.3.1599_15.peg